One subsystem of AGORA2 Staphylococcus aureus subsp aureus 21259, a genome-scale metabolic model of Staphylococcus aureus subsp aureus 21259, version 2.01: 11 reactions and 10 genes.

1. acyl-carrier protein synthase, EC 2.7.8.7
   apoprotein + CoA → acyl carrier protein + H+ + adenosine 3,5-bismonophosphate(4-)  (cytosol)
   Genes: SA21259_RS07025

2. 3-methyl-2-oxobutanoate hydroxymethyltransferase, EC 2.1.2.11
   3-methyl-2-oxobutanoate + H2O + 5,10-Methylenetetrahydrofolate → 2-Dehydropantoate + 5,6,7,8-Tetrahydrofolate  (cytosol)
   Genes: 904744.3.489.peg

3. 2-dehydropantoate 2-reductase, EC 1.1.1.169
   2-Dehydropantoate + H+ + NADPH → NADP+ + (R)-Pantoate  (cytosol)
   Genes: 904744.3.1822.peg or 904744.3.490.peg

4. pantothenate synthase, EC 6.3.2.1
   beta-alanine + ATP + (R)-Pantoate → AMP + H+ + (R)-Pantothenate + Diphosphate  (cytosol)
   Genes: 904744.3.488.peg

5. Pantothenate Kinase, EC 2.7.1.33
   ATP + (R)-Pantothenate → D-4-Phosphopantothenate + ADP + H+  (cytosol)
   Genes: 904744.3.741_8.peg

6. Phosphopantothenate-Cysteine Ligase, EC 6.3.2.-, 6.3.2.5
   D-4-Phosphopantothenate + ATP + L-cysteine → N-((R)-4-Phosphopantothenoyl)-L-cysteine + AMP + H+ + Diphosphate  (cytosol)
   Genes: SA21259_RS15700

7. Phosphopantothenoylcysteine Decarboxylase, EC 4.1.1.36
   N-((R)-4-Phosphopantothenoyl)-L-cysteine + H+ → CO2 + Pantetheine 4-phosphate  (cytosol)
   Genes: 904744.3.2326.peg

8. Phosphopantetheine Adenylyltransferase (Ec 2.7.7.3)
   ATP + H+ + Pantetheine 4-phosphate → Dephospho-CoA + Diphosphate  (cytosol)
   Genes: 904744.3.1937_15.peg

9. Dephospho Coenzyme A Kinase, EC 2.7.1.24
   ATP + Dephospho-CoA → ADP + CoA + H+  (cytosol)
   Genes: 904744.3.1530_12.peg

10. ATP:Pantothenate 4-Phosphotransferase, EC 2.7.1.33
   ATP + pantetheine ⇌ ADP + H+ + Pantetheine 4-phosphate  (cytosol)
   Genes: 904744.3.741_8.peg

11. (R)-4-Phosphopantothenate:L-Cysteine Ligase Ec:6.3.2.5
   D-4-Phosphopantothenate + CTP + L-cysteine → N-((R)-4-Phosphopantothenoyl)-L-cysteine + CMP + H+ + Diphosphate  (cytosol)
   Genes: 904744.3.2326.peg

Subsystem: CoA synthesis